AGORA2 Pseudomonas fragi F1794, a genome-scale metabolic model of Pseudomonas fragi F1794: subsystems with one or two reactions
Reactions are grouped by the subsystem they have in other AGORA2 strains.

1. 3-Hydroxypropionyl-CoA hydro-lyase
   3-hydroxypropanoyl-CoA(4-) ⇌ H2O + acryloyl-CoA(4-)  (cytoplasm)
   Genes: CJU80_RS04745 or CJU80_RS13420 or CJU80_RS19025
Subsystem: Carbon fixation pathways in prokaryotes

1. 2 aminoethylphosphonate pyruvate transaminase, EC 2.6.1.37
   (2-Aminoethyl)phosphonate + Pyruvate → L-alanine + Phosphonoacetaldehyde  (cytoplasm)
   Genes: CJU80_RS18365
Subsystem: Phosphonate and phosphinate metabolism

1. Acylamide aminohydrolase, EC 3.5.1.4
   Benzamide + H2O → benzoate + Ammonium  (cytoplasm)
   Genes: CJU80_RS08080 or CJU80_RS20680 or CJU80_RS10085
Subsystem: Aminobenzoate degradation

1. Benzamide diffusion extracellular to periplasm
   Benzamide [extracellular] ⇌ Benzamide [periplasm]
Subsystem: Transport, extracellular

1. Glucose-1-Phosphate Thymidylyltransferase, EC 2.7.7.24
   dTTP + D-Glucose 1-phosphate + H+ → dTDP-glucose(2-) + Diphosphate  (cytoplasm)
   Genes: CJU80_RS15140
2. DTDPglucose 4, 6-Dehydratase, EC 4.2.1.46
   dTDP-glucose(2-) → dTDP-4-dehydro-6-deoxy-alpha-D-glucose(2-) + H2O  (cytoplasm)
   Genes: CJU80_RS01695
Subsystem: Nucleotide sugar metabolism

1. UTP-Glucose-1-Phosphate Uridylyltransferase, EC 2.7.7.9
   D-Glucose 1-phosphate + H+ + UTP ⇌ Diphosphate + UDPglucose  (cytoplasm)
   Genes: CJU80_RS16775
2. UDPglucose 4-Epimerase, EC 5.1.3.2
   UDPglucose ⇌ UDP-D-galactose(2-)  (cytoplasm)
   Genes: CJU80_RS15720
Subsystem: Galactose metabolism

1. glutamyl-tRNA reductase, EC 1.2.1.70
   L-Glutamyl-tRNA(Glu) + H+ + NADPH → L-Glutamate 1-semialdehyde + NADP+ + tRNA (Glu)  (cytoplasm)
   Genes: CJU80_RS22415
2. Glutamyl-tRNA synthetase, EC 6.1.1.17
   ATP + L-glutamate + tRNA (Glu) → AMP + L-Glutamyl-tRNA(Glu) + Diphosphate  (cytoplasm)
   Genes: CJU80_RS14660
Subsystem: tRNA Charging

1. GTP Cyclohydrolase I, EC 3.5.4.16
   GTP + H2O → 7,8-dihydroneopterin 3-triphosphate(4-) + Formate + H+  (cytoplasm)
   Genes: CJU80_RS06710 or CJU80_RS21375 or CJU80_RS03825
2. Tetrahydrobiopterin-4A-Carbinolamine Dehydratase
   4a-hydroxytetrahydrobiopterin → 6,7-dihydrobiopterin + H2O  (cytoplasm)
   Genes: CJU80_RS14020
Subsystem: Tetrahydrobiopterin metabolism

1. Carboxylic Acid Dissociation, EC 4.2.1.1
   CO2 + H2O ⇌ H+ + Bicarbonate  (cytoplasm)
   Genes: CJU80_RS02960 or CJU80_RS11165 or CJU80_RS22675
Subsystem: Miscellaneous

1. H+/K+ Gastric/Non-Gastric P-ATPase And ABC ATPase, periplasmatic, EC 3.6.3.10, 3.6.3.12
   ATP [cytoplasm] + H2O [cytoplasm] + potassium [periplasm] → ADP [cytoplasm] + H+ [periplasm] + potassium [cytoplasm] + phosphate [cytoplasm]
2. NAD(P) transhydrogenase, periplasmatic, EC 1.6.1.1
   2 H+ [periplasm] + NADH [cytoplasm] + NADP+ [cytoplasm] → 2 H+ [cytoplasm] + NAD+ [cytoplasm] + NADPH [cytoplasm]
Subsystem: Drug metabolism

1. isochorismatase, EC 3.3.2.1
   H2O + Isochorismate → 2,3-Dihydro-2,3-dihydroxybenzoate + Pyruvate  (cytoplasm)
   Genes: CJU80_RS21360 or CJU80_RS02020
Subsystem: Biosynthesis of siderophore group nonribosomal peptides

1. phosphonoacetaldehyde hydrolase, EC 3.11.1.1
   H2O + Phosphonoacetaldehyde → Acetaldehyde + phosphate  (cytoplasm)
   Genes: CJU80_RS18370
Subsystem: Aminophosphonate metabolism

1. Inorganic Diphosphatase, EC 3.6.1.1
   H2O + Diphosphate → H+ + 2 phosphate  (cytoplasm)
   Genes: CJU80_RS15590 or CJU80_RS23890
Subsystem: Oxidative phosphorylation

1. NADPH protein-disulfide oxidoreductase
   NADP+ + Protein dithiol ⇌ H+ + NADPH + Protein disulfide  (cytoplasm)
   Genes: CJU80_RS14760 or CJU80_RS23565
2. Peptide-methionine thioredoxin-disulfide S-oxidoreductase
   H2O + Peptide-L-methionine + Oxidized thioredoxin ⇌ Peptide-L-methionine (R)-S-oxide + Reduced thioredoxin  (cytoplasm)
   Genes: CJU80_RS19180
Subsystem: Others

1. raffinose hydrolyzing enzyme, EC 3.2.1.26
   H2O + Raffinose → D-Fructose + Melibiose  (cytoplasm)
   Genes: CJU80_RS04305
Subsystem: Plant polysaccharide degradation

1. RE1944, EC 2.3.1.65
   ATP + Lipoate ⇌ lipoyl-AMP(1-) + Diphosphate  (cytoplasm)
   Genes: CJU80_RS20860
Subsystem: Lipoate metabolism